One subsystem of TRUNC_070 (petemeng/metagenomics-best-practices), a genome-scale metabolic model of an organism or community that the file does not name: 26 reactions and 2 genes.

reaction | equation | compartment | EC | gene rule | PMID
Adenosine 5'-monophosphate phosphohydrolase | H2O + AMP -> Phosphate + Adenosine | cytosol | 3.1.3.5 | TRUNC_070__k141_22184_5 | -
Adenosine:phosphate alpha-D-ribosyltransferase | Phosphate + Adenosine <-> Adenine + Ribose 1-phosphate | cytosol | 2.4.2.1 | TRUNC_070__k141_45374_24 | -
Deoxyadenosine:orthophosphate ribosyltransferase | Phosphate + Deoxyadenosine <-> Adenine + deoxyribose-1-phosphate | cytosol | 2.4.2.1 | TRUNC_070__k141_45374_24 | -
Deoxyguanosine:orthophosphate ribosyltransferase | Phosphate + Deoxyguanosine <-> Guanine + deoxyribose-1-phosphate | cytosol | 2.4.2.1 | TRUNC_070__k141_45374_24 | -
guanosine:phosphate alpha-D-ribosyltransferase | Phosphate + Guanosine <-> Ribose 1-phosphate + Guanine | cytosol | 2.4.2.1 | TRUNC_070__k141_45374_24 | -
inosine:phosphate alpha-D-ribosyltransferase | Phosphate + Inosine <-> Ribose 1-phosphate + HYXN | cytosol | 2.4.2.1 | TRUNC_070__k141_45374_24 | -
Deoxyinosine:orthophosphate ribosyltransferase | Phosphate + Deoxyinosine <-> HYXN + deoxyribose-1-phosphate | cytosol | 2.4.2.1 | TRUNC_070__k141_45374_24 | -
deoxyuridine:orthophosphate 2-deoxy-D-ribosyltransferase | Phosphate + Deoxyuridine <-> Uracil + deoxyribose-1-phosphate | cytosol | 2.4.2.1 | TRUNC_070__k141_45374_24 | -
purine-nucleoside:phosphate ribosyltransferase | Phosphate + Nebularine <-> Ribose 1-phosphate + Purine | cytosol | 2.4.2.1 | TRUNC_070__k141_45374_24 | -
Cytidine-5'-monophosphate phosphohydrolase | H2O + CMP -> Phosphate + Cytidine | cytosol | 3.1.3.5 | TRUNC_070__k141_22184_5 | -
Uridine 5'-monophosphate phosphohydrolase | H2O + UMP -> Phosphate + Uridine | cytosol | 3.1.3.5 | TRUNC_070__k141_22184_5 | -
Inosine 5'-monophosphate phosphohydrolase | H2O + IMP -> Phosphate + Inosine | cytosol | 3.1.3.5 | TRUNC_070__k141_22184_5 | -
Guanosine 5'-monophosphate phosphohydrolase | H2O + GMP -> Phosphate + Guanosine | cytosol | 3.1.3.5 | TRUNC_070__k141_22184_5 | -
Thymidylate 5'-phosphohydrolase | H2O + dTMP -> Phosphate + Thymidine | cytosol | 3.1.3.5 | TRUNC_070__k141_22184_5 | -
2'-Deoxycytidine 5'-monophosphate phosphohydrolase | H2O + dCMP -> Phosphate + Deoxycytidine | cytosol | 3.1.3.5 | TRUNC_070__k141_22184_5 | -
2'-Deoxyguanosine 5'-monophosphate phosphohydrolase | H2O + dGMP -> Phosphate + Deoxyguanosine | cytosol | 3.1.3.5 | TRUNC_070__k141_22184_5 | -
2'-Deoxyadenosine 5'-monophosphate phosphohydrolase | H2O + dAMP -> Phosphate + Deoxyadenosine | cytosol | 3.1.3.5 | TRUNC_070__k141_22184_5 | -
2'-Deoxyuridine 5'-monophosphate phosphohydrolase | H2O + dUMP -> Phosphate + Deoxyuridine | cytosol | 3.1.3.5 | TRUNC_070__k141_22184_5 | -
Nicotinamide ribonucleotide phosphohydrolase | H2O + Nicotinamide ribonucleotide -> Phosphate + N-Ribosylnicotinamide | cytosol | 3.1.3.5 | TRUNC_070__k141_22184_5 | -
N-Ribosylnicotinamide:orthophosphate ribosyltransferase | Phosphate + N-Ribosylnicotinamide -> H+ + Ribose 1-phosphate + Nicotinamide | cytosol | 2.4.2.1 | TRUNC_070__k141_45374_24 | -
Xanthosine 5'-phosphate phosphohydrolase | H2O + XMP -> Phosphate + Xanthosine | cytosol | 3.1.3.5 | TRUNC_070__k141_22184_5 | -
Xanthosine:orthophosphate ribosyltransferase | Phosphate + Xanthosine -> Ribose 1-phosphate + XAN | cytosol | 2.4.2.1 | TRUNC_070__k141_45374_24 | -
Nicotinate D-ribonucleotide phosphohydrolase | H2O + Nicotinate ribonucleotide -> Phosphate + Nicotinate D-ribonucleoside | cytosol | 3.1.3.5 | TRUNC_070__k141_22184_5 | -
Nicotinate D-ribonucleoside:orthophosphate ribosyltransferase | Phosphate + Nicotinate D-ribonucleoside -> H+ + Ribose 1-phosphate + Niacin | cytosol | 2.4.2.1 | TRUNC_070__k141_45374_24 | -
5'-ribonucleotide phosphohydrolase | H2O + 5'-Ribonucleotide -> H+ + Phosphate + Ribonucleoside | cytosol | 3.1.3.5 | TRUNC_070__k141_22184_5 | -
5'-nucleotidase (dIMP) | H2O + dIMP -> Phosphate + Deoxyinosine | cytosol | 3.1.3.5 | TRUNC_070__k141_22184_5 | -

Subsystem: guanosine nucleotides degradation III